NT5042 (franciscozorrilla/melanie_screen_GEMs): Glutamate metabolism
Organism: an organism or community that the file does not name
4 reactions and 5 genes.
The model file names no subsystems; reactions are grouped by the subsystem or pathway that their identifiers have in BiGG, VMH, KEGG or MetaCyc, so a group may be only a fragment of its pathway.

reaction | equation | compartment | EC | gene rule | PMID
GLNS: Glutamine synthetase | ATP + L-Glutamate + Ammonium => ADP + L-Glutamine + H+ + Phosphate | cytosol | 6.3.1.2 | NC_014334_2_1496 or NC_014334_2_445 | -
GLUSx: Glutamate synthase  NADH2 | 2-Oxoglutarate + L-Glutamine + H+ + Nicotinamide adenine dinucleotide - reduced => 2 L-Glutamate + Nicotinamide adenine dinucleotide | cytosol | 1.4.1.14 | NC_014334_2_2292 | -
GLUDy: Glutamate dehydrogenase (NADP) | L-Glutamate + H2O + Nicotinamide adenine dinucleotide phosphate <=> 2-Oxoglutarate + H+ + Nicotinamide adenine dinucleotide phosphate - reduced + Ammonium | cytosol | 1.4.1.4 | NC_014334_2_521 | -
GLUSy: Glutamate synthase (NADPH) | 2-Oxoglutarate + L-Glutamine + H+ + Nicotinamide adenine dinucleotide phosphate - reduced => 2 L-Glutamate + Nicotinamide adenine dinucleotide phosphate | cytosol | 1.4.1.13 | NC_014334_2_2293 or (NC_014334_2_2292 and NC_014334_2_2293) | -

Genes: NC_014334_2_1496, NC_014334_2_445, NC_014334_2_521, NC_014334_2_2292, NC_014334_2_2293